Glutathione metabolism in Thermobifida fusca (strain YX)
Subsystem of Path2Models BMID000000141167, a genome-scale metabolic model of Thermobifida fusca (strain YX). It holds 11 reactions and 13 genes.
The model assigns no subsystems; reactions are grouped by the KEGG pathway of their KEGG reaction, so a group may be only a fragment of its pathway. Arrows are two-way because the pipeline did not curate directions.

1. 6-phospho-D-gluconate:NADP+ 2-oxidoreductase (decarboxylating), EC 1.1.1.-, 1.1.1.44
   CO(2) + D-ribulose 5-phosphate(2-) + NADPH ⇌ 6-phosphonatooxy-D-gluconate + NADP(+)  (intracellular)
   Genes: gnd or MetaCyc_GI42_3_MONOMER
   KEGG R01528

2. D-glucose-6-phosphate:NADP+ 1-oxidoreductase, EC 1.1.1.49
   H(+) + 6-O-phosphono-D-glucono-1,5-lactone + NADPH ⇌ NADP(+) + beta-D-glucose 6-phosphate(2-)  (intracellular)
   Genes: zwf or MetaCyc_GI42_2010_MONOMER
   KEGG R00835, R02736

3. Isocitrate:NADP+ oxidoreductase (decarboxylating), EC 1.1.1.42
   CO(2) + 2-oxoglutarate + NADPH ⇌ NADP(+) + isocitrate(3-)  (intracellular)
   Genes: TFU_RS12760
   KEGG R00267

4. glutathione:NADP+ oxidoreductase, EC 1.6.4.2, 1.8.1.7
   H(+) + glutathione disulfide(2-) + NADPH ⇌ NADP(+) + 2 glutathione  (intracellular)
   Genes: MetaCyc_GI42_1012_MONOMER
   KEGG R00115

5. glutathione:hydrogen-peroxide oxidoreductase, EC 1.11.1.9
   hydrogen peroxide + 2 glutathione ⇌ glutathione disulfide(2-) + 2 H2O  (intracellular)
   Genes: TFU_RS13730 or MetaCyc_GI42_2795_MONOMER
   KEGG R00274

6. glutathione:lipid-hydroperoxide oxidoreductase, EC 1.11.1.12
   lipid + glutathione disulfide(2-) + 2 H2O ⇌ alkyl hydroperoxide + 2 glutathione  (intracellular)
   Genes: MetaCyc_GI42_2795_MONOMER
   KEGG R03167

7. S-adenosylmethioninamine:spermidine 3-aminopropyltransferase, EC 2.5.1.16, 2.5.1.22
   H(+) + 5'-S-methyl-5'-thioadenosine + spermine(4+) ⇌ spermidine(3+) + S-adenosylmethioninaminium  (intracellular)
   Genes: TFU_RS11065
   KEGG R02869

8. S-adenosylmethioninamine:putrescine 3-aminopropyltransferase, EC 2.5.1.16
   H(+) + spermidine(3+) + 5'-S-methyl-5'-thioadenosine ⇌ putrescine + S-adenosylmethioninaminium  (intracellular)
   Genes: TFU_RS11065 or MetaCyc_GI42_2254_MONOMER
   KEGG R01920

9. S-adenosylmethioninamine:cadaverine 3-aminopropyltransferase, EC 2.5.1.16
   H(+) + 5'-S-methyl-5'-thioadenosine + aminopropylcadaverine ⇌ S-adenosylmethioninaminium + cadaverine  (intracellular)
   Genes: TFU_RS11065
   KEGG R08359

10. R04951, EC 3.4.11.1, 3.4.11.2, 3.4.11.23, 3.4.13.-
   H2O + R-S-Cysteinylglycine ⇌ S-alkyl-L-cysteine + glycine  (intracellular)
   Genes: pepN or TFU_RS02505 or TFU_RS04970
   KEGG R04951

11. L-cysteinylglycine dipeptidase, EC 3.4.11.1, 3.4.11.2, 3.4.11.23, 3.4.13.-, 3.4.13.18, 3.4.13.3
   H2O + L-cysteinylglycine ⇌ glycine + L-cysteine zwitterion  (intracellular)
   Genes: pepN or TFU_RS02505 or TFU_RS04970
   KEGG R00899

Genes: gnd, MetaCyc_GI42_3_MONOMER, zwf, MetaCyc_GI42_2010_MONOMER, TFU_RS11065, MetaCyc_GI42_2254_MONOMER, pepN, TFU_RS02505, TFU_RS04970, TFU_RS13730, MetaCyc_GI42_2795_MONOMER, TFU_RS12760, MetaCyc_GI42_1012_MONOMER